GCA_003086385-draft (mjrimon/Sulfolobus-panGEM): genome-scale metabolic model of an organism or community that the file does not name
File GCA_003086385-draft.xml in the GitHub repository mjrimon/Sulfolobus-panGEM.
gapseq version: 1.3.1 fb7fbcb7; Sequence DB md5sum: 2277ddf (2024-11-06, Archaea)

The model has 360 reactions, 430 metabolites and 69 genes. Metabolites by compartment: cytosol 333, extracellular space 92, periplasm 5.

Subsystems (reactions, genes):
- Reactions with no subsystem: 115, 25
- Exchange and demand reactions: 93, 0
- oleate beta-oxidation: 50, 3
- valproate beta-oxidation: 45, 3
- 2-methyl-branched fatty acid beta-oxidation: 42, 3
- fatty acid beta-oxidation I: 41, 2
- phenylacetate degradation I (aerobic): 41, 2
- benzoyl-CoA degradation I (aerobic): 41, 2
- fatty acid beta-oxidation II (peroxisome): 41, 2
- benzoyl-CoA biosynthesis: 41, 2
- fatty acid beta-oxidation VI (peroxisome): 41, 2
- methyl ketone biosynthesis (engineered): 41, 2
- platensimycin biosynthesis: 41, 2
- adipate biosynthesis: 41, 2
- adipate degradation: 41, 2
- (8E,10E)-dodeca-8,10-dienol biosynthesis: 35, 3
- Spodoptera littoralis pheromone biosynthesis: 34, 2
- pyruvate fermentation to hexanol (engineered): 32, 2
- fatty acid salvage: 29, 2
- 3-hydroxypropanoate/4-hydroxybutanate cycle: 25, 3
- pyruvate fermentation to butanoate: 22, 2
- L-glutamate degradation V (via hydroxyglutarate): 22, 2
- glutaryl-CoA degradation: 22, 2
- pyruvate fermentation to butanol I: 22, 2
- pyruvate fermentation to butanol II (engineered): 22, 2
- unsaturated, even numbered fatty acid beta-oxidation: 22, 2
- docosahexaenoate biosynthesis III (6-desaturase, mammals): 22, 2
- (4Z,7Z,10Z,13Z,16Z)-docosapentaenoate biosynthesis (6-desaturase): 22, 2
- (R)- and (S)-3-hydroxybutanoate biosynthesis (engineered): 20, 1
- 4-hydroxybenzoate biosynthesis III (plants): 19, 1
- androstenedione degradation: 19, 1
- cholesterol degradation to androstenedione I (cholesterol oxidase): 19, 1
- cholesterol degradation to androstenedione II (cholesterol dehydrogenase): 19, 1
- 2-methylpropene degradation: 19, 1
- methyl tert-butyl ether degradation: 19, 1
- androstenedione degradation II (anaerobic): 19, 1
- adenosine nucleotides degradation I: 12, 1
- guanine and guanosine salvage II: 12, 1
- guanosine nucleotides degradation II: 12, 1
- guanosine nucleotides degradation I: 12, 1
- EXC-STARCH-N27: 11, 2
- glycogen degradation II: 10, 2
- starch degradation II: 8, 2
- glycine biosynthesis II: 7, 3
- glycine cleavage: 7, 3
- 2-oxoisovalerate decarboxylation to isobutanoyl-CoA: 7, 3
- 2-oxoglutarate decarboxylation to succinyl-CoA: 7, 3
- pyruvate decarboxylation to acetyl CoA: 7, 3
- beta-alanine biosynthesis II: 6, 3
- chorismate biosynthesis from 3-dehydroquinate: 6, 5
- UMP biosynthesis I: 5, 4
- UMP biosynthesis II: 5, 4
- UMP biosynthesis III: 5, 4
- diethylphosphate degradation: 5, 1
- FOLATE-SYN-GS1: 5, 1
- Dummy subsystem: 5, 1
- L-histidine biosynthesis: 5, 4
- quinate degradation I: 4, 2
- ethylmalonyl-CoA pathway: 4, 2
- PWY-8425: 4, 2
- L-valine degradation I: 4, 2
- inosine-5'-phosphate biosynthesis I: 4, 3
- inosine-5'-phosphate biosynthesis III: 4, 3
- glycogen degradation I: 4, 1
- starch degradation V: 4, 1
- sucrose biosynthesis II: 4, 1
- starch degradation I: 4, 1
- acetate conversion to acetyl-CoA: 3, 1
- L-isoleucine biosynthesis V: 3, 1
- lupulone and humulone biosynthesis: 3, 1
- colupulone and cohumulone biosynthesis: 3, 1
- ethanol degradation III: 3, 1
- ethanol degradation IV: 3, 1
- ethanol degradation II: 3, 1
- cis-genanyl-CoA degradation: 3, 1
- chitin degradation to ethanol: 3, 1
- adlupulone and adhumulone biosynthesis: 3, 1
- reductive glycine pathway of autotrophic CO2 fixation: 3, 1
- PWY-8328: 3, 1
- phosphate acquisition: 3, 1
- quinate degradation II: 3, 2
- shikimate degradation I: 3, 1
- PYR-TO-BUT-NADPH: 3, 1
- L-isoleucine degradation I: 3, 1
- gallate degradation III (anaerobic): 3, 1
- propanoate fermentation to 2-methylbutanoate: 3, 1
- 3-hydroxypropanoate cycle: 3, 3
- glyoxylate assimilation: 3, 3
- NAD salvage pathway V (PNC V cycle): 2, 2
- pyridine nucleotide cycling (plants): 2, 2
- NAD biosynthesis from 2-amino-3-carboxymuconate semialdehyde: 2, 2
- NAD salvage pathway II (PNC IV cycle): 2, 2
- NAD de novo biosynthesis IV (anaerobic): 2, 2
- NAD de novo biosynthesis III: 2, 2
- NAD salvage pathway I (PNC VI cycle): 2, 2
- NAD de novo biosynthesis I (from aspartate): 2, 2
- citrate degradation: 2, 2
- pyrimidine deoxyribonucleotides de novo biosynthesis II: 2, 1
- adenine and adenosine salvage II: 2, 1
- trehalose degradation VI (periplasmic): 2, 1
- D-galactose degradation I (Leloir pathway): 2, 1
- acrylate degradation: 2, 2
- propanoyl-CoA degradation II: 2, 2
- 3-dehydroquinate biosynthesis I: 2, 2
- 4-hydroxyphenylacetate degradation: 2, 1
- arsenate detoxification I: 2, 4
- succinate to chytochrome c oxidase via cytochrome c6: 1, 1
- succinate to cytochrome c oxidase via plastocyanin: 1, 1
- aerobic respiration I (cytochrome c): 1, 1
- arsenite oxidation I (respiratory): 1, 1
- Fe(II) oxidation: 1, 1
- aerobic respiration II (cytochrome c) (yeast): 1, 1
- arsenite to oxygen electron transfer (via azurin): 1, 1
- NADPH to cytochrome c oxidase via plastocyanin: 1, 1
- PWY1: 1, 1
- superoxide radicals degradation: 1, 1
- ethylene biosynthesis III (microbes): 1, 1
- reductive TCA cycle II: 1, 1
- glycine biosynthesis III: 1, 1
- creatinine degradation I: 1, 2
- glycine betaine degradation I: 1, 2
- creatinine degradation II: 1, 2
- L-arginine degradation VII (arginase 3 pathway): 1, 1
- L-ornithine degradation I (L-proline biosynthesis): 1, 1
- L-proline biosynthesis II (from arginine): 1, 1
- L-tyrosine biosynthesis II: 1, 1
- GDP-mannose biosynthesis: 1, 1
- glycogen biosynthesis I (from ADP-D-Glucose): 1, 1
- starch biosynthesis: 1, 1
- glucosylglycerol biosynthesis: 1, 1
- cyanide detoxification II: 1, 1
- glycolysis III (from glucose): 1, 2
- gluconeogenesis I: 1, 2
- glycolysis I (from glucose 6-phosphate): 1, 2
- heterolactic fermentation: 1, 2
- Bifidobacterium shunt: 1, 2
- glycolysis V (Pyrococcus): 1, 2
- glycolysis IV (plant cytosol): 1, 2
- formaldehyde assimilation I (serine pathway): 1, 2
- Entner-Doudoroff pathway III (semi-phosphorylative): 1, 2
- glycolysis II (from fructose 6-phosphate): 1, 2
- Rubisco shunt: 1, 2
- Rapoport-Luebering glycolytic shunt: 1, 2
- gluconeogenesis III: 1, 2
- photorespiration II: 1, 2
- PWY-8404: 1, 2
- BIFIDOSHUNT2: 1, 2
- 3-dimethylallyl-4-hydroxybenzoate biosynthesis: 1, 1
- L-tyrosine biosynthesis I: 1, 1
- shikimate degradation II: 1, 1
- L-lysine biosynthesis IV: 1, 1
- L-lysine degradation XI (mammalian): 1, 1
- L-lysine biosynthesis V: 1, 1
- L-lysine degradation V: 1, 1
- L-lysine degradation II (L-pipecolate pathway): 1, 1
- phenylmercury acetate degradation: 1, 2
- acrylate degradation II: 1, 2
- gallate biosynthesis: 1, 1
- CMP-3-deoxy-D-manno-octulosonate biosynthesis: 1, 1
- CMP-8-amino-3,8-dideoxy-D-manno-octulosonate biosynthesis: 1, 1
- L-leucine degradation I: 1, 1
- polyhydroxybutanoate biosynthesis: 1, 1
- 4-oxopentanoate degradation: 1, 1
- methylerythritol phosphate pathway I: 1, 1
- methylerythritol phosphate pathway II: 1, 1
- PI-ABC-TRANS: 1, 2
- arsenate detoxification III (mycothiol): 1, 2
- arsenate detoxification II: 1, 2
- roxarsone degradation I: 1, 2
- IMPSYN-HIGH-HCO3: 1, 2
- L-selenocysteine biosynthesis I (bacteria): 1, 1
- L-selenocysteine biosynthesis II (archaea and eukaryotes): 1, 1
- tRNA charging: 1, 1
- 4-toluenecarboxylate degradation: 1, 2
- L-carnitine degradation I: 1, 2
- citrate lyase activation: 1, 2
- uracil degradation III: 1, 1
- PWY-8120: 1, 1

Biomass reaction Archaeal biomass reaction: 24.3315 H2O + 30.2005 ATP + 0.00206377 NAD + 0.000938079 AMP + 4.69039e-05 CoA + 9.38079e-05 NADH + 9.38079e-05 Acetyl-CoA + 0.36112 L-Glutamine + 0.36112 L-Glutamate + 0.370191 L-Alanine + 0.566341 Glycine + 0.146995 CTP + 0.15872 UTP + 0.222795 L-Proline + 9.38079e-05 NADP + 0.000375231 NADPH + 0.153632 L-Tyrosine + 0.236855 GTP + 0.113382 L-Histidine + 9.38079e-05 Tetrahydrofolate + 0.205221 L-Aspartate + 0.0254954 dCTP + 0.480738 L-Leucine + 0.425748 L-Valine + 0.25851 L-Threonine + 0.374159 L-Isoleucine + 0.157033 L-Methionine + 0.26758 L-Arginine + 0.447857 L-Lysine + 0.299894 L-Serine + 4.69039e-05 Succinyl-CoA + 0.0788002 L-Cysteine + 0.039251 dATP + 0.039251 TTP + 0.0254954 dGTP + 0.205221 L-Asparagine + 0.24377 L-Phenylalanine + 0.0753987 L-Tryptophan + 0.0245777 Putrescine + 0.000750463 Coenzyme F420-2 + 0.0193244 CoM + 0.000469039 HTP + 0.00187616 Factor F430 + 0.00440897 Homospermidine + 2.3452e-05 coenzyme F390 (adenosine) + 2.3452e-05 coenzyme F390 (guanosine) + 0.0221387 tetrahydrosarcinapterin + 0.00440897 Coalpha-[alpha-(5-hydroxybenzimidazolyl)]-Cobeta-adenosylcobamide + 0.00244823 2-O-(3’-hydroxy)phytanyl-3-O-phytanyl-sn-glycero-l-phosphoethanolamine + 0.0091582 2-O-(3’-hydroxy)phytanyl-3-O-phytanyl-sn-glycerol-1-phospho-3’’-sn-glycerol + 0.0122412 2-O-(3'-hydroxyl)phytanyl-3-O-phytanyl-sn-glycero-1-phospho-myo-inositol + 0.0104277 2-O-(3’-hydroxy)phytanyl-3-O-phytanyl-sn-glycero-l-phosphoserine + 0.000634726 2,3-O-phytanyl-sn-glycero-1-phosphoethanolamine + 0.000634726 2,3-di-O-phytanyl-sn-glycerol-1-phospho-3’-sn-glycerol + 0.00244823 2,3-O-phytanyl-sn-glycero-1-phospho-myo-inositol + 0.00117878 2,3-O-phytanyl-sn-glycero-1-phosphoserine + 0.0146894 glucosaminyl archaetidyl-myo-inositol + 0.00120667 Glycogen => 30 H+ + 0.868838 PPi + 30 Phosphate + 29.9981 ADP + Biomass